# Degradation of aromatic compounds - Grus americana (Whooping crane)
KEGG pathway game01220
Organism: Grus americana (Whooping crane) (Eukaryotes > Animals > Birds > other Neoaves)
The steps and any description are KEGG's general ones. This genome's genes are matched to them by orthology.
Only part of this genome's gene assignments is listed here.
Class: Pathway map

[Reactions]
* epsilon-Caprolactone => 6-Hydroxyhexanoic acid. epsilon-Caprolactone + H2O <=> 6-Hydroxyhexanoic acid (R03751, EC 3.1.1.17). Catalysed by gluconolactonase: 129201378.
* 6-Hydroxyhexanoic acid => Adipate semialdehyde. 6-Hydroxyhexanoic acid + NADP+ <=> Adipate semialdehyde + NADPH + H+ (R05231, EC 1.1.1.2). Catalysed by alcohol dehydrogenase (NADP+): AKR1A1 (129209518).
* 1-Hydroxymethylnaphthalene => 1-Naphthaldehyde. 1-Hydroxymethylnaphthalene + NAD+ <=> 1-Naphthaldehyde + NADH + H+ (R06917, EC 1.1.1.1). Catalysed by S-(hydroxymethyl)glutathione dehydrogenase / alcohol dehydrogenase: 129205768.
* (2-Naphthyl)methanol => 2-Naphthaldehyde. (2-Naphthyl)methanol + NAD+ <=> 2-Naphthaldehyde + NADH + H+ (R06927, EC 1.1.1.1). Catalysed by S-(hydroxymethyl)glutathione dehydrogenase / alcohol dehydrogenase: 129205768.
